Citrate cycle (TCA cycle) in Bradyrhizobium japonicum (strain USDA 110)
Subsystem of Path2Models BMID000000140454, a genome-scale metabolic model of Bradyrhizobium japonicum (strain USDA 110). It holds 26 reactions and 58 genes.
The model assigns no subsystems; reactions are grouped by the KEGG pathway of their KEGG reaction, so a group may be only a fragment of its pathway. Arrows are two-way because the pipeline did not curate directions.

- H(+) + oxalatosuccinate(3-) <-> CO(2) + 2-oxoglutarate in the intracellular. oxalosuccinate carboxy-lyase (2-oxoglutarate-forming) (EC 1.1.1.41, 1.1.1.42, 4.1.1.-), encoded by blr5747.
- 2 H(+) + CO(2) + 2 reduced ferredoxin + succinyl-CoA(5-) <-> CoA + 2 oxidized ferredoxin + 2-oxoglutarate in the intracellular. 2-oxoglutarate:ferredoxin oxidoreductase (decarboxylating) (EC 1.2.7.3), encoded by blr6743 or blr6744 or bll0449 or bll0451 or bll0452 or bll4778 or blr3722 or blr6334.
- 2 H(+) + 2-oxoglutarate + Thiamine diphosphate <-> CO(2) + 3-Carboxy-1-hydroxypropyl-ThPP in the intracellular. R00621 (EC 1.2.4.2), encoded by bll0452 or bll0449 or bll0451 or bll4778 or blr3722 or blr6334 or blr6743 or blr6744.
- [Dihydrolipoyllysine-residue succinyltransferase] S-succinyldihydrolipoyllysine + Thiamine diphosphate <-> 3-Carboxy-1-hydroxypropyl-ThPP + Enzyme N6-(lipoyl)lysine in the intracellular. R03316 (EC 1.2.4.2), encoded by bll0452 or bll0449 or bll0451 or bll4778 or blr3722 or blr6334 or blr6743 or blr6744.
- H(+) + [Dihydrolipoyllysine-residue acetyltransferase] S-acetyldihydrolipoyllysine + Thiamine diphosphate <-> 2-Hydroxyethyl-ThPP + Enzyme N6-(lipoyl)lysine in the intracellular. R03270 (EC 1.2.4.1), encoded by bll4782 or bll4783 or blr2815 or blr3720 or bll0449 or bll4778 or bll4779 or blr3721 or blr3722 or blr6334.
- H(+) + H(+) + pyruvate + Thiamine diphosphate <-> CO(2) + 2-Hydroxyethyl-ThPP in the intracellular. pyruvate:thiamin diphosphate acetaldehydetransferase (decarboxylating) (EC 1.2.4.1, 2.2.1.6, 4.1.1.1), encoded by bll4782 or bll4783 or blr2815 or blr3720 or bll2965 or bll6501 or bll6503 or bll6813 or bll7231 or blr4023 or bll0449 or bll4778 or bll4779 or blr3721 or blr3722 or blr6334 or MetaCyc_GJEJ_3744_MONOMER or MetaCyc_GJEJ_4816_MONOMER or MetaCyc_GJEJ_7339_MONOMER or MetaCyc_GJEJ_4815_MONOMER.
- CO(2) + ADP + phosphoenolpyruvate <-> ATP + oxaloacetate in the intracellular. ATP:oxaloacetate carboxy-lyase (transphosphorylating;phosphoenolpyruvate-forming) (EC 4.1.1.49), encoded by bll8141 or blr2955 or MetaCyc_GJEJ_8199_MONOMER.
- H2O + acetyl-CoA(4-) + oxaloacetate <-> H(+) + CoA + citrate in the intracellular. acetyl-CoA:oxaloacetate C-acetyltransferase (thioester-hydrolysing) (EC 2.3.3.1, 2.3.3.3, 4.1.3.7), encoded by bll0182 or bll6374 or blr0183 or blr4839 or bll0499 or blr6797 or MetaCyc_GJEJ_183_MONOMER or MetaCyc_GJEJ_6421_MONOMER or MetaCyc_GJEJ_184_MONOMER or MetaCyc_GJEJ_4872_MONOMER.
- H2O + cis-aconitate(3-) <-> citrate in the intracellular. citrate hydro-lyase (cis-aconitate-forming) (EC 4.2.1.3, 4.2.1.4), encoded by bll0466 or MetaCyc_GJEJ_469_MONOMER.
- CoA + citrate + ATP <-> acetyl-CoA(4-) + oxaloacetate + ADP + phosphate in the intracellular. acetyl-CoA:oxaloacetate C-acetyltransferase [(pro-S)-carboxymethyl-forming, ADP-phosphorylating] (EC 2.3.3.8, 4.1.3.6), encoded by bll0182 or bll6374 or blr0183 or blr4839 or bll0499 or blr6797.
- dihydrolipoylprotein + acetyl-CoA(4-) <-> CoA + [Dihydrolipoyllysine-residue acetyltransferase] S-acetyldihydrolipoyllysine in the intracellular. acetyl-CoA:enzyme N6-(dihydrolipoyl)lysine S-acetyltransferase (EC 2.3.1.12), encoded by bll4779 or blr3721 or bll0449 or bll4778 or bll4782 or bll4783 or blr2815 or blr3720 or blr3722 or blr6334.
- H(+) + CO(2) + reduced ferredoxin + acetyl-CoA(4-) <-> CoA + oxidized ferredoxin + pyruvate in the intracellular. pyruvate:ferredoxin 2-oxidoreductase (CoA-acetylating) (EC 1.2.7.-, 1.2.7.1), encoded by bll0449 or bll4778 or bll4779 or bll4782 or bll4783 or blr2815 or blr3720 or blr3721 or blr3722 or blr6334.
- pyruvate + ATP + bicarbonate <-> H(+) + oxaloacetate + ADP + phosphate in the intracellular. Pyruvate:carbon-dioxide ligase (ADP-forming) (EC 6.4.1.1), encoded by MetaCyc_GJEJ_7345_MONOMER.
- H(+) + NADH(2-) + oxaloacetate <-> NAD(+) + (S)-malate in the intracellular. (S)-malate:NAD+ oxidoreductase (EC 1.1.1.299, 1.1.1.37, 1.1.1.38), encoded by bll0456 or MetaCyc_GJEJ_459_MONOMER.
- H2O + fumarate(2-) <-> (S)-malate in the intracellular. (S)-malate hydro-lyase (fumarate-forming) (EC 4.2.1.2), encoded by bll0286 or bll5796 or blr6519 or MetaCyc_GJEJ_287_MONOMER or MetaCyc_GJEJ_5843_MONOMER or MetaCyc_GJEJ_6569_MONOMER.
- H(+) + NADH(2-) + Enzyme N6-(lipoyl)lysine <-> dihydrolipoylprotein + NAD(+) in the intracellular. enzyme N6-(dihydrolipoyl)lysine:NAD+ oxidoreductase (EC 1.8.1.4), encoded by bll0449 or bll4778 or blr3722 or blr6334 or bll0451 or bll0452 or blr6743 or blr6744 or blr6331 or blr6332 or blr6333 or bll4779 or bll4782 or bll4783 or blr2815 or blr3720 or blr3721.
- dihydrolipoylprotein + succinyl-CoA(5-) <-> CoA + [Dihydrolipoyllysine-residue succinyltransferase] S-succinyldihydrolipoyllysine in the intracellular. succinyl-CoA:enzyme N6-(dihydrolipoyl)lysine S-succinyltransferase (EC 2.3.1.61), encoded by bll0451 or bll0449 or bll0452 or bll4778 or blr3722 or blr6334 or blr6743 or blr6744.
- NAD(+) + isocitrate(3-) <-> NADH(2-) + CO(2) + 2-oxoglutarate in the intracellular. Isocitrate:NAD+ oxidoreductase (decarboxylating) (EC 1.1.1.286, 1.1.1.41), encoded by blr5747.
- H(+) + oxaloacetate + GTP <-> CO(2) + GDP(2-) + phosphoenolpyruvate in the intracellular. GTP:oxaloacetate carboxy-lyase (adding GTP;phosphoenolpyruvate-forming) (EC 4.1.1.32), encoded by bll8141 or blr2955.
- H(+) + CO(2) + phosphoenolpyruvate + IDP <-> ITP(3-) + oxaloacetate in the intracellular. ITP:oxaloacetate carboxy-lyase (adding ITP; phosphoenolpyruvate-forming) (EC 4.1.1.32, 4.1.1.49), encoded by bll8141 or blr2955.
- H(+) + phosphate + IDP + succinyl-CoA(5-) <-> CoA + succinate(2-) + ITP(3-) in the intracellular. Succinate:CoA ligase (IDP-forming) (EC 6.2.1.4), encoded by bll0453 or bll0455.
- ADP + phosphate + succinyl-CoA(5-) <-> CoA + succinate(2-) + ATP in the intracellular. Succinate:CoA ligase (ADP-forming) (EC 6.2.1.4, 6.2.1.5), encoded by bll0453 or bll0455.
- H(+) + CoA + succinate(2-) + GTP <-> GDP(2-) + phosphate + succinyl-CoA(5-) in the intracellular. Succinate:CoA ligase (GDP-forming) (EC 6.2.1.4), encoded by bll0453 or bll0455.
- succinate(2-) + Ubiquinone <-> Ubiquinol + fumarate(2-) in the intracellular. Succinate:ubiquinone oxidoreductase (EC 1.3.5.1), encoded by blr0512 or blr0513 or blr0514 or blr0515.
- H(+) + oxalatosuccinate(3-) + NADPH <-> NADP(+) + isocitrate(3-) in the intracellular. Isocitrate:NADP+ oxidoreductase (EC 1.1.1.42), encoded by blr5747.
- H2O + cis-aconitate(3-) <-> isocitrate(3-) in the intracellular. isocitrate hydro-lyase (cis-aconitate-forming) (EC 4.2.1.3), encoded by bll0466.

Genes: bll4782, bll4783, blr2815, blr3720, bll2965, bll6501, bll6503, bll6813, bll7231, blr4023, bll0449, bll4778, bll4779, blr3721, blr3722, blr6334, MetaCyc_GJEJ_3744_MONOMER, MetaCyc_GJEJ_4816_MONOMER, MetaCyc_GJEJ_7339_MONOMER, MetaCyc_GJEJ_4815_MONOMER, bll0451, bll0452, blr6743, blr6744, blr6331, blr6332, blr6333, bll8141, blr2955, MetaCyc_GJEJ_8199_MONOMER, bll0453, bll0455, blr5747, bll0286, bll5796, blr6519, MetaCyc_GJEJ_287_MONOMER, MetaCyc_GJEJ_5843_MONOMER, MetaCyc_GJEJ_6569_MONOMER, bll0466, MetaCyc_GJEJ_469_MONOMER, bll0182, bll6374, blr0183, blr4839, bll0499, blr6797, MetaCyc_GJEJ_183_MONOMER, MetaCyc_GJEJ_6421_MONOMER, MetaCyc_GJEJ_184_MONOMER, MetaCyc_GJEJ_4872_MONOMER, bll0456, MetaCyc_GJEJ_459_MONOMER, blr0512, blr0513, blr0514, blr0515, MetaCyc_GJEJ_7345_MONOMER